Alcanivorax-pacificus (paromita98/RECONSTRUCTION-OF-GENOME-SCALE-METABOLIC-MODEL): cobalamin salvage (eukaryotic)
Organism: Isoalcanivorax pacificus
4 reactions.

1. ATP:cob(I)yrinic acid-a,c-diamide Cobeta-adenosyltransferase (rxn03535_c0), EC 2.5.1.17
   ATP + Cob(I)yrinate diamide <-> Triphosphate + Adenosyl cobyrinate diamide  (cytosol)

2. ATP:cobinamide Cobeta-adenosyltransferase (rxn05029_c0), EC 2.5.1.17
   ATP + Cobinamide <-> Triphosphate + Adenosyl cobinamide  (cytosol)

3. ATP:cob(I)alamin Co-beta-adenosyltransferase (rxn08194_c0), EC 2.5.1.17
   ATP + Cbl <-> Triphosphate + Calomide  (cytosol)

4. cob(I)alamin adenosyltransferase (rxn10091_c0), EC 2.5.1.17
   H2O + ATP + Cbl -> PPi + Phosphate + H+ + Calomide  (cytosol)